Riboflavin metabolism in Methylomonas koyamae
Subsystem of mko_bigg_model (xinlia/BuildGEM), a genome-scale metabolic model of Methylomonas koyamae. It holds 3 reactions.
The model file names no subsystems; reactions are grouped by the subsystem or pathway that their identifiers have in BiGG, VMH, KEGG or MetaCyc, so a group may be only a fragment of its pathway.

1. Acid phosphatase (FMN) (ACP1_FMN), EC 3.1.3.102, 3.1.3.2
   FMN C17H19N4O9P + H2O → Riboflavin C17H20N4O6 + Phosphate  (cytosol)

2. GTP cyclohydrolase II (GTPCII)
   GTP C10H12N5O14P3 + 3 H2O → 2 5 Diamino 6 hydroxy 4 5 phosphoribosylamino pyrimidine C9H14N5O8P + Formate + 2 H+ + Diphosphate  (cytosol)

3. Diaminohydroxyphosphoribosylaminopyrimidine deaminase (DHPPDA)
   2 5 Diamino 6 hydroxy 4 5 phosphoribosylamino pyrimidine C9H14N5O8P + H2O + H+ → 5-Amino-6-(5'-phosphoribosylamino)uracil + Ammonium  (cytosol)